# Biosynthesis of nucleotide sugars - Halothece sp. PCC 7418
KEGG pathway hao01250
Organism: Halothece sp. PCC 7418 (Prokaryotes > Bacteria > Cyanobacteriota > Halothece)
Projected from a reference pathway through KEGG orthologs, so not all of it need apply to this organism.
Class: Pathway map

UDP-MurNAc biosynthesis, Fru-6P => UDP-MurNAc (module M00995, complete in this genome)
(1) D-Fructose 6-phosphate => D-Glucosamine 6-phosphate. L-Glutamine + D-Fructose 6-phosphate <=> L-Glutamate + D-Glucosamine 6-phosphate (R00768, EC 2.6.1.16). Catalysed by glutamine---fructose-6-phosphate transaminase (isomerizing): PCC7418_1666.
(2) D-Glucosamine 6-phosphate => alpha-D-Glucosamine 1-phosphate. alpha-D-Glucosamine 1-phosphate <=> D-Glucosamine 6-phosphate (R02060, EC 5.4.2.10). Catalysed by phosphoglucosamine mutase: PCC7418_1506.
(3) alpha-D-Glucosamine 1-phosphate => N-Acetyl-alpha-D-glucosamine 1-phosphate. Acetyl-CoA + alpha-D-Glucosamine 1-phosphate <=> CoA + N-Acetyl-alpha-D-glucosamine 1-phosphate (R05332, EC 2.3.1.157). Catalysed by bifunctional UDP-N-acetylglucosamine pyrophosphorylase / glucosamine-1-phosphate N-acetyltransferase: PCC7418_3330.
(4) N-Acetyl-alpha-D-glucosamine 1-phosphate => UDP-N-acetyl-alpha-D-glucosamine. UTP + N-Acetyl-alpha-D-glucosamine 1-phosphate <=> Diphosphate + UDP-N-acetyl-alpha-D-glucosamine (R00416, EC 2.7.7.23). Catalysed by bifunctional UDP-N-acetylglucosamine pyrophosphorylase / glucosamine-1-phosphate N-acetyltransferase: PCC7418_3330.
(5) UDP-N-acetyl-alpha-D-glucosamine => UDP-N-acetyl-3-(1-carboxyvinyl)-D-glucosamine. Phosphoenolpyruvate + UDP-N-acetyl-alpha-D-glucosamine <=> UDP-N-acetyl-3-(1-carboxyvinyl)-D-glucosamine + Orthophosphate (R00660, EC 2.5.1.7). Catalysed by UDP-N-acetylglucosamine 1-carboxyvinyltransferase: PCC7418_0379.
(6) UDP-N-acetyl-3-(1-carboxyvinyl)-D-glucosamine => UDP-N-acetylmuramate. UDP-N-acetylmuramate + NAD+ <=> UDP-N-acetyl-3-(1-carboxyvinyl)-D-glucosamine + NADH + H+ (R03191, EC 1.3.1.98). Catalysed by UDP-N-acetylmuramate dehydrogenase: PCC7418_0722. Alternatively: UDP-N-acetylmuramate + NADP+ <=> UDP-N-acetyl-3-(1-carboxyvinyl)-D-glucosamine + NADPH + H+ (R03192, EC 1.3.1.98). Catalysed by UDP-N-acetylmuramate dehydrogenase: PCC7418_0722.

dTDP-L-Rha biosynthesis, Glc-1P => dTDP-L-Rha (module M00793, complete in this genome)
(1) D-Glucose 1-phosphate => dTDP-glucose. dTTP + D-Glucose 1-phosphate <=> Diphosphate + dTDP-glucose (R02328, EC 2.7.7.24). Catalysed by glucose-1-phosphate thymidylyltransferase: PCC7418_0376, PCC7418_3294.
(2) dTDP-glucose => dTDP-4-oxo-6-deoxy-D-glucose. dTDP-glucose <=> dTDP-4-oxo-6-deoxy-D-glucose + H2O (R06513, EC 4.2.1.46). Catalysed by dTDP-glucose 4,6-dehydratase: PCC7418_1369.
(3) dTDP-4-oxo-6-deoxy-D-glucose <=> dTDP-4-dehydro-beta-L-rhamnose (R06514, EC 5.1.3.13). Catalysed by dTDP-4-dehydrorhamnose 3,5-epimerase: PCC7418_0374, PCC7418_3296.
(4) dTDP-4-dehydro-beta-L-rhamnose => dTDP-L-rhamnose. dTDP-L-rhamnose + NADP+ <=> dTDP-4-dehydro-beta-L-rhamnose + NADPH + H+ (R02777, EC 1.1.1.133). Catalysed by dTDP-4-dehydrorhamnose reductase: PCC7418_0375, PCC7418_3295.

GDP-Man biosynthesis, Fru-6P => GDP-Man (module M01000, complete in this genome)
(1) D-Fructose 6-phosphate <=> D-Mannose 6-phosphate. D-Mannose 6-phosphate <=> D-Fructose 6-phosphate (R00772, EC 5.3.1.8). Catalysed by mannose-6-phosphate isomerase: PCC7418_0411, PCC7418_1377.
(2) D-Mannose 6-phosphate <=> D-Mannose 1-phosphate (R01818, EC 5.4.2.8). Catalysed by mannose-1-phosphate guanylyltransferase / phosphomannomutase: PCC7418_0726.
(3) D-Mannose 1-phosphate => GDP-mannose. GTP + D-Mannose 1-phosphate <=> Diphosphate + GDP-mannose (R00885, EC 2.7.7.13). Catalysed by mannose-1-phosphate guanylyltransferase: PCC7418_1014; mannose-1-phosphate guanylyltransferase: PCC7418_3595; mannose-1-phosphate guanylyltransferase / phosphomannomutase: PCC7418_0726.

UDP-Glc biosynthesis, Glc => UDP-Glc (module M00549, complete in this genome)
(1) alpha-D-Glucose => alpha-D-Glucose 6-phosphate. ATP + alpha-D-Glucose <=> ADP + alpha-D-Glucose 6-phosphate (R01786, EC 2.7.1.2). Catalysed by glucokinase: PCC7418_0494; glucokinase: PCC7418_0928.
(2) alpha-D-Glucose 6-phosphate => D-Glucose 1-phosphate. D-Glucose 1-phosphate <=> alpha-D-Glucose 6-phosphate (R00959, EC 5.4.2.2). Catalysed by phosphoglucomutase: PCC7418_2237.
(3) D-Glucose 1-phosphate => UDP-glucose. Reaction R00289. No gene is listed for this step.

GDP-L-Fuc biosynthesis, GDP-Man => GDP-L-Fuc (module M01016, complete in this genome)
(1) GDP-mannose => GDP-4-dehydro-6-deoxy-D-mannose. GDP-mannose <=> GDP-4-dehydro-6-deoxy-D-mannose + H2O (R00888, EC 4.2.1.47). Catalysed by GDPmannose 4,6-dehydratase: PCC7418_3394.
(2) GDP-4-dehydro-6-deoxy-D-mannose => GDP-L-fucose. GDP-L-fucose + NADP+ <=> GDP-4-dehydro-6-deoxy-D-mannose + NADPH + H+ (R05692, EC 1.1.1.271). Catalysed by GDP-L-fucose synthase: PCC7418_3395.

ADP-LDmanHep biosynthesis, sedoheptulose-7P => ADP-LDmanHep (module M00064, partly present)
(1) Sedoheptulose 7-phosphate => D-glycero-beta-D-manno-Heptose 7-phosphate. Reaction R05645. No gene is listed for this step.
(2) D-glycero-beta-D-manno-Heptose 7-phosphate => D-glycero-beta-D-manno-Heptose 1,7-bisphosphate. ATP + D-glycero-beta-D-manno-Heptose 7-phosphate <=> ADP + D-glycero-beta-D-manno-Heptose 1,7-bisphosphate (R05646, EC 2.7.1.167). Catalysed by D-glycero-beta-D-manno-heptose-7-phosphate kinase: PCC7418_1013.
(3) D-glycero-beta-D-manno-Heptose 1,7-bisphosphate => D-glycero-beta-D-manno-Heptose 1-phosphate. D-glycero-beta-D-manno-Heptose 1,7-bisphosphate + H2O <=> D-glycero-beta-D-manno-Heptose 1-phosphate + Orthophosphate (R05647, EC 3.1.3.82). Catalysed by D-glycero-D-manno-heptose 1,7-bisphosphate phosphatase: PCC7418_3794.
(4) D-glycero-beta-D-manno-Heptose 1-phosphate => ADP-D-glycero-beta-D-manno-heptose. ATP + D-glycero-beta-D-manno-Heptose 1-phosphate <=> Diphosphate + ADP-D-glycero-beta-D-manno-heptose (R05644, EC 2.7.7.70). Catalysed by D-glycero-beta-D-manno-heptose 1-phosphate adenylyltransferase: PCC7418_2442.
(5) ADP-D-glycero-beta-D-manno-heptose => ADP-L-glycero-beta-D-manno-heptose. Reaction R05176. No gene is listed for this step.

UDP-Xyl/L-Ara biosynthesis, UDP-Glc => UDP-Xyl => UDP-L-Ala (module M00997, partly present)
(1) UDP-glucose => UDP-glucuronate. UDP-glucose + H2O + 2 NAD+ <=> UDP-glucuronate + 2 NADH + 2 H+ (R00286, EC 1.1.1.22). Catalysed by UDPglucose 6-dehydrogenase: PCC7418_1923.
(2) UDP-glucuronate => UDP-D-xylose. UDP-glucuronate <=> UDP-D-xylose + CO2 (R01384, EC 4.1.1.35). Catalysed by UDP-glucuronate decarboxylase: PCC7418_1924.
(3) UDP-D-xylose <=> UDP-L-arabinose. Reaction R01473. No gene is listed for this step.

Further reactions
D-Glucose 1-phosphate => CDP-glucose. CTP + D-Glucose 1-phosphate <=> Diphosphate + CDP-glucose (R00956, EC 2.7.7.33). Catalysed by glucose-1-phosphate cytidylyltransferase: PCC7418_1893.
D-glycero-alpha-D-manno-Heptose 1,7-bisphosphate => D-glycero-alpha-D-manno-Heptose 1-phosphate. D-glycero-alpha-D-manno-Heptose 1,7-bisphosphate + H2O <=> D-glycero-alpha-D-manno-Heptose 1-phosphate + Orthophosphate (R09771, EC 3.1.3.83). Catalysed by D-glycero-D-manno-heptose 1,7-bisphosphate phosphatase: PCC7418_3794.
1,6-Anhydro-N-acetyl-beta-muramate => N-Acetylmuramic acid 6-phosphate. ATP + 1,6-Anhydro-N-acetyl-beta-muramate + H2O <=> ADP + N-Acetylmuramic acid 6-phosphate (R12755, EC 2.7.1.170). Catalysed by anhydro-N-acetylmuramic acid kinase: PCC7418_2209.
UDP-N-acetyl-alpha-D-glucosamine <=> UDP-N-acetyl-D-mannosamine (R00420, EC 5.1.3.14). Catalysed by UDP-N-acetylglucosamine 2-epimerase (non-hydrolysing): PCC7418_1037.
UDP-glucose <=> UDP-alpha-D-galactose (R00291, EC 5.1.3.2). Catalysed by UDP-glucose 4-epimerase: PCC7418_2768, PCC7418_3077.
D-Glucose 1-phosphate => ADP-glucose. ATP + D-Glucose 1-phosphate <=> Diphosphate + ADP-glucose (R00948, EC 2.7.7.27). Catalysed by glucose-1-phosphate adenylyltransferase: PCC7418_2137.
GDP-mannose => GDP-D-mannuronate. GDP-mannose + H2O + 2 NAD+ <=> GDP-D-mannuronate + 2 NADH + 2 H+ (R00880, EC 1.1.1.132). Catalysed by GDP-mannose 6-dehydrogenase: PCC7418_0427.
alpha-D-Glucose 6-phosphate <=> D-Fructose 6-phosphate (R13199, EC 5.3.1.9). Catalysed by glucose-6-phosphate isomerase: PCC7418_3568.
UDP-glucose => UDP-6-sulfoquinovose. UDP-glucose + Sulfite <=> UDP-6-sulfoquinovose + H2O (R05775, EC 3.13.1.1). Catalysed by UDP-sulfoquinovose synthase: PCC7418_0254.
D-Fructose => D-Fructose 6-phosphate. ATP + D-Fructose <=> ADP + D-Fructose 6-phosphate (R00760, EC 2.7.1.4). Catalysed by fructokinase: PCC7418_2402.

Modules complete in this genome
UDP-Glc biosynthesis, Glc => UDP-Glc (M00549)
dTDP-L-Rha biosynthesis, Glc-1P => dTDP-L-Rha (M00793)
UDP-GlcNAc biosynthesis, prokaryotes, Fru-6P => UDP-GlcNAc (M00909)
UDP-MurNAc biosynthesis, Fru-6P => UDP-MurNAc (M00995)
GDP-L-Fuc biosynthesis, GDP-Man => GDP-L-Fuc (M01016)
GDP-Man biosynthesis, Fru-6P => GDP-Man (M01000)
